Inositol phosphate metabolism in an organism or community that the file does not name
Subsystem of bin10.fa_assembly.RAST.mdl (vicru93/Community-scale-metabolic-modelling-in-AD), a genome-scale metabolic model of an organism or community that the file does not name. It holds 3 reactions and 4 genes.
The model file names no subsystems; reactions are grouped by the subsystem or pathway that their identifiers have in BiGG, VMH, KEGG or MetaCyc, so a group may be only a fragment of its pathway.

1. 1D-myo-Inositol 1-phosphate phosphohydrolase, EC 3.1.3.25
   H2O + Inositol 1-phosphate -> Phosphate + L-Inositol  (cytosol)
   Genes: bin10.fa_assembly.RAST.CDS.1010_mRNA and bin10.fa_assembly.RAST.CDS.1010

2. 1D-myo-Inositol 4-phosphate phosphohydrolase, EC 3.1.3.25
   H2O + Inositol 4-phosphate -> Phosphate + L-Inositol  (cytosol)
   Genes: bin10.fa_assembly.RAST.CDS.1010_mRNA and bin10.fa_assembly.RAST.CDS.1010

3. 2,4,6/3,5-Pentahydroxycyclohexanone hydro-lyase, EC 4.2.1.44
   2-Inosose -> H2O + DKDI  (cytosol)
   Genes: bin10.fa_assembly.RAST.CDS.1152 and bin10.fa_assembly.RAST.CDS.1152_mRNA

Genes: bin10.fa_assembly.RAST.CDS.1010_mRNA, bin10.fa_assembly.RAST.CDS.1010, bin10.fa_assembly.RAST.CDS.1152, bin10.fa_assembly.RAST.CDS.1152_mRNA